allOutput (diCenzo-GC/S_meliloti_pSymA_swapping): Pantothenate and CoA biosynthesis
Organism: an organism or community that the file does not name
11 reactions and 12 genes.
The model file names no subsystems; reactions are grouped by the subsystem or pathway that their identifiers have in BiGG, VMH, KEGG or MetaCyc, so a group may be only a fragment of its pathway.

1. Pantoate NADP 2 oxidoreductase, EC 1.1.1.169
   NADP + Pantoate <-> NADPH + H+ + 2-Dehydropantoate  (cytosol)
   Genes: Annotated_BL225C.CDS.9019

2. 5,10-Methylenetetrahydrofolate:3-methyl-2-oxobutanoate, EC 2.1.2.11
   5-10-Methylenetetrahydrofolate + H2O + 3-Methyl-2-oxobutanoate <-> Tetrahydrofolate + 2-Dehydropantoate  (cytosol)
   Genes: (Annotated_BL225C.CDS.9115 or Annotated_BL225C.CDS.12818) or (Annotated_BL225C.CDS.11398 or Annotated_BL225C.CDS.11397)

3. 2,3-Dihydroxy-3-methylbutanoate:NADP+ oxidoreductase (isomerizing), EC 1.1.1.86
   NADPH + H+ + ALCTT <-> NADP + 2,3-Dihydroxy-isovalerate  (cytosol)
   Genes: Annotated_BL225C.CDS.9019

4. 2,3-Dihydroxy-3-methylbutanoate hydro-lyase, EC 4.2.1.9
   2,3-Dihydroxy-isovalerate -> H2O + 3-Methyl-2-oxobutanoate  (cytosol)
   Genes: Annotated_BL225C.CDS.10350 or Annotated_BL225C.CDS.9790

5. CoA:apo-[acyl-carrier-protein] pantetheinephosphotransferase, EC 2.7.8.-, 2.7.8.7
   CoA + apo-ACP <-> ACP + Adenosine 3-5-bisphosphate  (cytosol)
   Genes: Annotated_BL225C.CDS.7835

6. ATP:pantothenate 4'-phosphotransferase, EC 2.7.1.33
   PAN + ATP <-> ADP + 4-phosphopantothenate  (cytosol)
   Genes: Annotated_BL225C.CDS.10291

7. phosphopantothenate-cysteine ligase, EC 6.3.2.5
   L-Cysteine + CTP + 4-phosphopantothenate -> PPi + CMP + (R)-4'-Phosphopantothenoyl-L-cysteine  (cytosol)
   Genes: Annotated_BL225C.CDS.10600

8. N-[(R)-4'-Phosphopantothenoyl]-L-cysteine carboxy-lyase, EC 4.1.1.36
   H+ + (R)-4'-Phosphopantothenoyl-L-cysteine -> CO2 + Phosphopantetheine  (cytosol)
   Genes: Annotated_BL225C.CDS.10600 and Annotated_BL225C.CDS.10600

9. ATP:pantetheine-4'-phosphate adenylyltransferase, EC 2.7.7.3
   ATP + Phosphopantetheine <-> PPi + Dephospho-CoA  (cytosol)
   Genes: Annotated_BL225C.CDS.8393

10. ATP:dephospho-CoA 3'-phosphotransferase, EC 2.7.1.24
   ATP + Dephospho-CoA -> CoA + ADP  (cytosol)
   Genes: Annotated_BL225C.CDS.10246

11. 4 Phosphopantothenate L cysteine ligase, EC 6.3.2.5, 6.3.2.51
   ATP + L-Cysteine + 4-phosphopantothenate -> PPi + AMP + (R)-4'-Phosphopantothenoyl-L-cysteine  (cytosol)
   Genes: Annotated_BL225C.CDS.10600

Genes: Annotated_BL225C.CDS.10246, Annotated_BL225C.CDS.10350, Annotated_BL225C.CDS.9790, Annotated_BL225C.CDS.9115, Annotated_BL225C.CDS.12818, Annotated_BL225C.CDS.11398, Annotated_BL225C.CDS.11397, Annotated_BL225C.CDS.9019, Annotated_BL225C.CDS.8393, Annotated_BL225C.CDS.10600, Annotated_BL225C.CDS.7835, Annotated_BL225C.CDS.10291